agita_genomic (mishakula-group/Dechloromonas_agitata_GSM): aliphatic glucosinolate biosynthesis, side chain elongation cycle
Organism: an organism or community that the file does not name
3 reactions and 2 genes.

reaction | equation | compartment | EC | gene rule | PMID
rxn00735_c0: (2R,3S)-3-methylmalate:NAD+ oxidoreductase | NAD-c0 + D-erythro-3-Methylmalate-c0 -> CO2-c0 + NADH-c0 + 2-Oxobutyrate-c0 | cytosol | 1.1.1.85 | NZ_KI912532_1_104823_103774 or NZ_KI912532_1_2012443_2011376 | -
IPMD: 3-Isopropylmalate:NAD+ oxidoreductase | NAD-c0 + 3-Isopropylmalate-c0 <-> H+-c0 + NADH-c0 + 2-isopropyl-3-oxosuccinate-c0 | cytosol | 1.1.1.85 | NZ_KI912532_1_104823_103774 or NZ_KI912532_1_2012443_2011376 | -
rxn11245_c0: 3-isopropylmalate dehydrogenase | NAD-c0 + 3-Isopropylmalate-c0 -> CO2-c0 + NADH-c0 + 4MOP-c0 | cytosol | 1.1.1.85 | NZ_KI912532_1_104823_103774 or NZ_KI912532_1_2012443_2011376 | -